Synthesis and degradation of ketone bodies in an organism or community that the file does not name
Subsystem of 645462.3.PATRIC.KEGGprot.bhi (csbl/cdifficile_diet_interactions), a genome-scale metabolic model of an organism or community that the file does not name. It holds 3 reactions and 2 genes.
The model file names no subsystems; reactions are grouped by the subsystem or pathway that their identifiers have in BiGG, VMH, KEGG or MetaCyc, so a group may be only a fragment of its pathway.
Gene identifiers with a prefix, such as cdf:CD630_26790, appear to be sequence matches in KEGG and can belong to other species.

1. 3-Hydroxybutanoate:Nad+ Oxidoreductase, Glyoxysome (rxn34633_c), EC 1.1.1.30
   (R)-3-Hydroxybutanoate + NAD ⇌ NADH + H+ + Acetoacetate  (cytosol)
   Genes: cdf:CD630_26790

2. Hydroxymethylglutaryl Coenzyme A Lyase (rxn27937_c), EC 4.1.3.4
   HMG-CoA → Acetoacetate + Acetyl-CoA  (cytosol)
   Genes: cdc:CD196_0747

3. Acetyl-Coa:Acetoacetyl-Coa C-Acetyltransferase (Thioester-Hydrolysing, Carboxymethyl-Forming) (rxn01454_c), EC 2.3.3.10, 4.1.3.5
   H2O + Acetyl-CoA + Acetoacetyl-CoA → CoA + H+ + HMG-CoA  (cytosol)

Genes: cdc:CD196_0747, cdf:CD630_26790